Glyoxylate and dicarboxylate metabolism in Enterobacter kobei
Subsystem of 208224.0 (lanl/friendlyNets), a genome-scale metabolic model of Enterobacter kobei. It holds 9 reactions and 15 genes.
The model file names no subsystems; reactions are grouped by the subsystem or pathway that their identifiers have in BiGG, VMH, KEGG or MetaCyc, so a group may be only a fragment of its pathway.

- NAD + Glycerate <-> Tartronate semialdehyde + NADH + H+ in the cytosol. (R)-Glycerate:NAD+ oxidoreductase (EC 1.1.1.60), encoded by WP_014885346.1.
- NADP + Glycerate <-> NADPH + H+ + Tartronate semialdehyde in the cytosol. (R)-Glycerate:NADP+ oxidoreductase (EC 1.1.1.60), encoded by WP_014885346.1.
- Isocitrate <-> Succinate + Glyoxalate in the cytosol. isocitrate glyoxylate-lyase (succinate-forming) (EC 4.1.3.1), encoded by aceA.
- Glycolate + NAD <-> NADH + Glyoxalate + H+ in the cytosol. Glycolate:NAD+ oxidoreductase (EC 1.1.1.26, 1.1.1.29, 1.1.99.14), encoded by WP_023332669.1.
- 4-Hydroxy-2-oxoglutarate <-> Pyruvate + Glyoxalate in the cytosol. 4-hydroxy-2-oxoglutarate glyoxylate-lyase (pyruvate-forming) (EC 4.1.3.16, 4.1.3.42), encoded by kdgA and kdgA.
- 2 H2O + O2 -> 2 H2O2 in the cytosol. hydrogen-peroxide:hydrogen-peroxide oxidoreductase (EC 1.11.1.21, 1.11.1.6), encoded by WP_023337156.1 or WP_014885695.1.
- H2O + 10-Formyltetrahydrofolate -> Formate + H+ + Tetrahydrofolate in the cytosol. 10-Formyltetrahydrofolate amidohydrolase (EC 3.5.1.10), encoded by WP_014884171.1.
- NAD + Formate -> NADH + CO2 in the cytosol. Formate:NAD+ oxidoreductase (EC 1.17.1.9, 1.2.1.2), encoded by WP_100126844.1 or fdxH or fdoI or WP_086527813.1 or WP_023337408.1 or WP_023330472.1 or fdnI.
- 2-Phosphoglycolate + H2O -> Phosphate + Glycolate in the cytosol. 2-Phosphoglycolate phosphohydrolase (EC 3.1.3.18), encoded by WP_023337906.1.

Genes: WP_014885346.1, aceA, WP_023332669.1, WP_023337156.1, WP_014885695.1, kdgA, WP_014884171.1, WP_100126844.1, fdxH, fdoI, WP_086527813.1, WP_023337408.1, WP_023330472.1, fdnI, WP_023337906.1